Valine, leucine and isoleucine degradation in Limosilactobacillus reuteri
Subsystem of Lreu_LR17 (Lactobacillus_reuteri_MM41A_GEM), a genome-scale metabolic model of Limosilactobacillus reuteri. It holds 3 reactions and 4 genes.
The model file names no subsystems; reactions are grouped by the subsystem or pathway that their identifiers have in BiGG, VMH, KEGG or MetaCyc, so a group may be only a fragment of its pathway.

1. 2-oxoisovalerate dehydrogenase (acylating; 4-methyl-2-oxopentaoate) (OIVD1r), EC 1.2.1.-, 1.2.1.25
   4-Methyl-2-oxopentanoate + CoA + NAD+ → CO2 + Isovaleryl-CoA + NADH  (cytosol)
   Genes: DKZ25_02950 and DKZ25_02945 and DKZ25_02940 and DKZ25_02955
   Rhea 25177, 25178; KEGG R01651; MetaNetX MNXR102172 Closed in the default model.

2. 2-oxoisovalerate dehydrogenase (acylating; 3-methyl-2-oxobutanoate) (OIVD2), EC 1.2.1.25
   3-Methyl-2-oxobutanoate + CoA + NAD+ → CO2 + Isobutyryl-CoA + NADH  (cytosol)
   Genes: DKZ25_02950 and DKZ25_02945 and DKZ25_02940 and DKZ25_02955
   Rhea 13997, 13998; KEGG R01210; MetaNetX MNXR102173 Closed in the default model.

3. 2-oxoisovalerate dehydrogenase (acylating; 3-methyl-2-oxopentanoate) (OIVD3), EC 1.2.1.-, 1.2.1.25
   (S)-3-Methyl-2-oxopentanoate + CoA + NAD+ → 2-Methylbutanoyl-CoA + CO2 + NADH  (cytosol)
   Genes: DKZ25_02950 and DKZ25_02945 and DKZ25_02940 and DKZ25_02955
   Rhea 30907, 30908; MetaNetX MNXR102174 Closed in the default model.

Genes: DKZ25_02950, DKZ25_02945, DKZ25_02940, DKZ25_02955